Pathway: Metabolic pathways - Carya illinoinensis (pecan) (part 5 of 13)
KEGG pathway cill01100
Organism: Carya illinoinensis (pecan) (Eukaryotes > Plants > Eudicots > Walnut family)
Genes are placed on KEGG's reference pathway by orthology. The organism may not use every step.

Glycine cleavage system (module M00621, complete in this genome):
(3) Dihydrolipoylprotein <=> Lipoylprotein. Dihydrolipoylprotein + NAD+ <=> Lipoylprotein + NADH + H+ (R03815, EC 1.8.1.4). Catalysed by dihydrolipoyl dehydrogenase: 122300334, 122317458, 122318151.
(4) From the substrate of step 2: Glycine + Tetrahydrofolate <=> Ammonia + 5,10-Methylenetetrahydrofolate. Glycine + Tetrahydrofolate + NAD+ <=> 5,10-Methylenetetrahydrofolate + Ammonia + CO2 + NADH + H+ (R01221, EC 1.4.1.27). Catalysed by glycine cleavage system P protein (glycine dehydrogenase): 122297560; dihydrolipoyl dehydrogenase: 122300334, 122317458, 122318151; glycine cleavage system T protein (aminomethyltransferase): 122276012, 122279688; glycine cleavage system H protein: 122276240, 122280110, 122280546, 122289078.

Leucine biosynthesis, 2-oxoisovalerate => 2-oxoisocaproate (module M00432, complete in this genome):
(1) 3-Methyl-2-oxobutanoic acid + Acetyl-CoA <=> alpha-Isopropylmalate. alpha-Isopropylmalate + CoA <=> Acetyl-CoA + 3-Methyl-2-oxobutanoic acid + H2O (R01213, EC 2.3.3.13). Catalysed by 2-isopropylmalate synthase: 122314457, 122314467.
(2) alpha-Isopropylmalate => (2R,3S)-3-Isopropylmalate. alpha-Isopropylmalate <=> 2-Isopropylmaleate + H2O (R03968, EC 4.2.1.33). Catalysed by 3-isopropylmalate/(R)-2-methylmalate dehydratase large subunit: 122276346, 122300630, 122301851; 3-isopropylmalate/(R)-2-methylmalate dehydratase small subunit: 122299164. Then: (2R,3S)-3-Isopropylmalate <=> 2-Isopropylmaleate + H2O (R04001, EC 4.2.1.33). Catalysed by 3-isopropylmalate/(R)-2-methylmalate dehydratase large subunit: 122276346, 122300630, 122301851; 3-isopropylmalate/(R)-2-methylmalate dehydratase small subunit: 122299164.
(3) (2R,3S)-3-Isopropylmalate <=> 4-Methyl-2-oxopentanoate. (2R,3S)-3-Isopropylmalate + NAD+ <=> (2S)-2-Isopropyl-3-oxosuccinate + NADH + H+ (R04426, EC 1.1.1.85). Catalysed by 3-isopropylmalate dehydrogenase: 122284773. Then: 4-Methyl-2-oxopentanoate + CO2 <=> (2S)-2-Isopropyl-3-oxosuccinate (R01652). Non-enzymatic.

Fatty acid biosynthesis, initiation (module M00082, complete in this genome):
(1) Acetyl-CoA <=> Malonyl-CoA. ATP + Acetyl-CoA + HCO3- <=> ADP + Orthophosphate + Malonyl-CoA (R00742, EC 6.4.1.2). Catalysed by acetyl-CoA carboxylase, biotin carboxylase subunit: 122297551; acetyl-CoA carboxylase carboxyl transferase subunit alpha: 122275432, 122279211, 122298537; acetyl-CoA carboxylase biotin carboxyl carrier protein: 122303079, 122306908, 122316932, 122319254; acetyl-CoA carboxylase / biotin carboxylase 1: 122311908, 122314421.
(2) Malonyl-CoA <=> Malonyl-[acyl-carrier protein]. Malonyl-CoA + Acyl-carrier protein <=> CoA + Malonyl-[acyl-carrier protein] (R01626, EC 2.3.1.39). Catalysed by [acyl-carrier-protein] S-malonyltransferase: 122292138, 122293532.
(3) From the substrate of step 1: Acetyl-CoA <=> Acetyl-[acyl-carrier protein]. Reaction R01624. No gene is listed for this step.
(4) Acetyl-[acyl-carrier protein] + Malonyl-[acyl-carrier protein] <=> Acetoacetyl-[acp]. Reaction R04355 (122275783, 122279472, 122282752, 122300718, 122304247, 122306109, 122307748), as in step 1 of module M00083.
  Alternative to steps 3-4: Acetyl-CoA + Malonyl-[acyl-carrier protein] <=> Acetoacetyl-[acp]. Acetyl-CoA + Malonyl-[acyl-carrier protein] <=> Acetoacetyl-[acp] + CoA + CO2 (R10707, EC 2.3.1.180). Catalysed by 3-oxoacyl-[acyl-carrier-protein] synthase III: 122281223, 122289717.

Triacylglycerol biosynthesis (module M00089, complete in this genome):
(1) sn-Glycerol 3-phosphate <=> 1-Acyl-sn-glycerol 3-phosphate. sn-Glycerol 3-phosphate + Acyl-CoA <=> 1-Acyl-sn-glycerol 3-phosphate + CoA (R00851, EC 2.3.1.15). Catalysed by glycerol-3-phosphate O-acyltransferase: 122280678, 122289464; glycerol-3-phosphate O-acyltransferase 3/4: 122314135; glycerol-3-phosphate acyltransferase: 122277366, 122280121, 122291226, 122301422, 122304123, 122310148, 122313961, 122314747, 122314993.
(2) 1-Acyl-sn-glycerol 3-phosphate <=> Phosphatidate. Phosphatidate + CoA <=> 1-Acyl-sn-glycerol 3-phosphate + Acyl-CoA (R02241, EC 2.3.1.51). Catalysed by 1-acyl-sn-glycerol-3-phosphate acyltransferase: 122297444, 122299406; lysocardiolipin and lysophospholipid acyltransferase: 122297483, 122309690, 122311184, 122311192, 122311220; lysophospholipid acyltransferase: 122281510, 122290376; lysophosphatidic acid acyltransferase / lysophosphatidylinositol acyltransferase: 122279554, 122292507, 122292813, 122293444; TAG lipase / steryl ester hydrolase / phospholipase A2 / LPA acyltransferase: 122275268, 122279149.
(3) Phosphatidate <=> 1,2-Diacyl-sn-glycerol. Phosphatidate + H2O <=> 1,2-Diacyl-sn-glycerol + Orthophosphate (R02239, EC 3.1.3.4). Catalysed by phosphatidate phosphatase LPIN: 122280117, 122295690.
(4) 1,2-Diacyl-sn-glycerol <=> Triacylglycerol. Triacylglycerol + CoA <=> 1,2-Diacyl-sn-glycerol + Acyl-CoA (R02251, EC 2.3.1.20). Catalysed by diacylglycerol O-acyltransferase 1: 122304334, 122308188; diacylglycerol O-acyltransferase 2, plant: 122315958; diacylglycerol O-acyltransferase 3, plant: 122316696; diacylglycerol/phytol O-acyltransferase: 122302237, 122306804, 122315756.

Lipoic acid biosynthesis, plants and bacteria, octanoyl-ACP => dihydrolipoyl-E2/H (module M00881, complete in this genome):
(1) Octanoyl-[acp] <=> [Lipoyl-carrier protein E2]-N6-octanoyl-L-lysine. Octanoyl-[acp] + Lipoyl-carrier protein E2 <=> [Lipoyl-carrier protein E2]-N6-octanoyl-L-lysine + Acyl-carrier protein (R12427, EC 2.3.1.181). Catalysed by lipoyl(octanoyl) transferase: 122299316, 122313496.
(2) [Lipoyl-carrier protein E2]-N6-octanoyl-L-lysine <=> Enzyme N6-(dihydrolipoyl)lysine. [Lipoyl-carrier protein E2]-N6-octanoyl-L-lysine + [Fe-S] cluster scaffold protein carrying a [4Fe-4S]2+ cluster + 2 S-Adenosyl-L-methionine + 2 Reduced [2Fe-2S] ferredoxin + 8 H+ <=> Enzyme N6-(dihydrolipoyl)lysine + [Fe-S] cluster scaffold protein + 2 Hydrogen sulfide + 4 Fe2+ + 2 L-Methionine + 2 5'-Deoxyadenosine + 2 Oxidized [2Fe-2S] ferredoxin (R12423, EC 2.8.1.8). Catalysed by lipoyl synthase: 122303939, 122310111, 122313210.
(3) From the substrate of step 1: Octanoyl-[acp] <=> [Glycine cleavage system H]-N6-octanoyl-L-lysine. Octanoyl-[acp] + Glycine cleavage system H <=> [Glycine cleavage system H]-N6-octanoyl-L-lysine + Acyl-carrier protein (R12428, EC 2.3.1.181). Catalysed by lipoyl(octanoyl) transferase: 122299316, 122313496; lipoyl(octanoyl) transferase 2: 122292584.
(4) [Glycine cleavage system H]-N6-octanoyl-L-lysine <=> Dihydrolipoylprotein. [Glycine cleavage system H]-N6-octanoyl-L-lysine + [Fe-S] cluster scaffold protein carrying a [4Fe-4S]2+ cluster + 2 S-Adenosyl-L-methionine + 2 Reduced [2Fe-2S] ferredoxin + 8 H+ <=> Dihydrolipoylprotein + [Fe-S] cluster scaffold protein + 2 Hydrogen sulfide + 4 Fe2+ + 2 L-Methionine + 2 5'-Deoxyadenosine + 2 Oxidized [2Fe-2S] ferredoxin (R12424, EC 2.8.1.8). Catalysed by lipoyl synthase: 122303939, 122310111, 122313210.

UDP-GlcNAc biosynthesis, eukaryotes, Fru-6P => UDP-GlcNAc (module M00892, complete in this genome):
(1) D-Fructose 6-phosphate <=> D-Glucosamine 6-phosphate. L-Glutamine + D-Fructose 6-phosphate <=> L-Glutamate + D-Glucosamine 6-phosphate (R00768, EC 2.6.1.16). Catalysed by glutamine---fructose-6-phosphate transaminase (isomerizing): 122299397.
(2) D-Glucosamine 6-phosphate <=> N-Acetyl-D-glucosamine 6-phosphate. Acetyl-CoA + D-Glucosamine 6-phosphate <=> CoA + N-Acetyl-D-glucosamine 6-phosphate (R02058, EC 2.3.1.4). Catalysed by glucosamine-phosphate N-acetyltransferase: 122275559, 122278305.
(3) N-Acetyl-D-glucosamine 6-phosphate <=> N-Acetyl-alpha-D-glucosamine 1-phosphate (R08193, EC 5.4.2.3). Catalysed by phosphoacetylglucosamine mutase: 122289997.
(4) N-Acetyl-alpha-D-glucosamine 1-phosphate <=> UDP-N-acetyl-alpha-D-glucosamine. UTP + N-Acetyl-alpha-D-glucosamine 1-phosphate <=> Diphosphate + UDP-N-acetyl-alpha-D-glucosamine (R00416, EC 2.7.7.23). Catalysed by UDP-N-acetylglucosamine/UDP-N-acetylgalactosamine diphosphorylase: 122276726.

Phenylalanine biosynthesis, chorismate => arogenate => phenylalanine (module M00910, complete in this genome):
(1) Chorismate <=> Prephenate (R01715, EC 5.4.99.5). Catalysed by chorismate mutase: 122302413, 122307869, 122311394, 122314804, 122318616.
(2) Prephenate <=> L-Arogenate. Oxaloacetate + L-Arogenate <=> L-Aspartate + Prephenate (R01731, EC 2.6.1.78). Catalysed by bifunctional aspartate aminotransferase and glutamate/aspartate-prephenate aminotransferase: 122303583, 122307721. Alternatively: L-Arogenate + 2-Oxoglutarate <=> Prephenate + L-Glutamate (R07276, EC 2.6.1.79). Catalysed by bifunctional aspartate aminotransferase and glutamate/aspartate-prephenate aminotransferase: 122303583, 122307721.
(3) L-Arogenate <=> L-Phenylalanine. L-Arogenate <=> L-Phenylalanine + H2O + CO2 (R00691, EC 4.2.1.51, 4.2.1.91). Catalysed by arogenate/prephenate dehydratase: 122276701, 122278088, 122292001, 122292791, 122294735, 122303802, 122307634.

Proline metabolism (module M00972, complete in this genome):
(1) L-Ornithine <=> L-Glutamate 5-semialdehyde. L-Ornithine + 2-Oxoglutarate <=> L-Glutamate 5-semialdehyde + L-Glutamate (R00667, EC 2.6.1.13). Catalysed by ornithine--oxo-acid transaminase: 122276076, 122278826.
(2) L-Glutamate 5-semialdehyde <=> (S)-1-Pyrroline-5-carboxylate. L-Glutamate 5-semialdehyde <=> (S)-1-Pyrroline-5-carboxylate + H2O (R03314). Non-enzymatic.
(3) (S)-1-Pyrroline-5-carboxylate <=> L-Proline. L-Proline + NAD+ <=> (S)-1-Pyrroline-5-carboxylate + NADH + H+ (R01248, EC 1.5.1.2). Catalysed by pyrroline-5-carboxylate reductase: 122276665. Alternatively: L-Proline + NADP+ <=> (S)-1-Pyrroline-5-carboxylate + NADPH + H+ (R01251, EC 1.5.1.2). Catalysed by pyrroline-5-carboxylate reductase: 122276665.
(4) L-Proline <=> (S)-1-Pyrroline-5-carboxylate. L-Proline + Quinone <=> (S)-1-Pyrroline-5-carboxylate + Hydroquinone (R01253, EC 1.5.5.2). Catalysed by proline dehydrogenase: 122302274, 122307283.

Thiamine salvage pathway, HMP/HET => TMP (module M00899, complete in this genome):
(1) 5-(2-Hydroxyethyl)-4-methylthiazole <=> 4-Methyl-5-(2-phosphooxyethyl)thiazole. ATP + 5-(2-Hydroxyethyl)-4-methylthiazole <=> ADP + 4-Methyl-5-(2-phosphooxyethyl)thiazole (R04448, EC 2.7.1.50). Catalysed by hydroxyethylthiazole kinase: 122279111.
(2) New starting compound: 4-Amino-5-hydroxymethyl-2-methylpyrimidine <=> 4-Amino-2-methyl-5-(phosphooxymethyl)pyrimidine. ATP + 4-Amino-5-hydroxymethyl-2-methylpyrimidine <=> ADP + 4-Amino-2-methyl-5-(phosphooxymethyl)pyrimidine (R03471, EC 2.7.1.49). Catalysed by hydroxymethylpyrimidine kinase / phosphomethylpyrimidine kinase / thiamine-phosphate diphosphorylase: 122308892.
(3) 4-Amino-2-methyl-5-(phosphooxymethyl)pyrimidine <=> 4-Amino-5-hydroxymethyl-2-methylpyrimidine diphosphate. Reaction R04509 (122308892), as in step 4 of module M00897.
(4) 4-Amino-5-hydroxymethyl-2-methylpyrimidine diphosphate + 4-Methyl-5-(2-phosphooxyethyl)thiazole <=> Thiamin monophosphate. 4-Amino-5-hydroxymethyl-2-methylpyrimidine diphosphate + 4-Methyl-5-(2-phosphooxyethyl)thiazole <=> Diphosphate + Thiamin monophosphate (R03223, EC 2.5.1.3). Catalysed by hydroxymethylpyrimidine kinase / phosphomethylpyrimidine kinase / thiamine-phosphate diphosphorylase: 122308892.

Melatonin biosynthesis, plants, tryptophan => serotonin => melatonin (module M00936, complete in this genome):
(1) L-Tryptophan <=> Tryptamine. L-Tryptophan <=> Tryptamine + CO2 (R00685, EC 4.1.1.105, 4.1.1.28). Catalysed by aromatic-L-amino-acid/L-tryptophan decarboxylase: 122275558, 122276834, 122277235, 122279686, 122279855, 122279964, 122305406, 122308416.
(2) Tryptamine <=> Serotonin. Tryptamine + [Reduced NADPH---hemoprotein reductase] + Oxygen <=> Serotonin + [Oxidized NADPH---hemoprotein reductase] + H2O (R12659, EC 1.14.14.186). Catalysed by tryptamine 5-hydroxylase: 122311037.
(3) Serotonin <=> N-Acetylserotonin. Acetyl-CoA + Serotonin <=> CoA + N-Acetylserotonin (R02911, EC 2.3.1.87). Catalysed by aralkylamine N-acetyltransferase: 122275624, 122310679.
(4) N-Acetylserotonin <=> Melatonin. S-Adenosyl-L-methionine + N-Acetylserotonin <=> S-Adenosyl-L-homocysteine + Melatonin (R03130, EC 2.1.1.4). Catalysed by caffeic acid 3-O-methyltransferase / acetylserotonin O-methyltransferase / flavone 3'-O-methyltransferase: 122289564, 122289961, 122289963, 122309408, 122309409, 122309719, 122310509, 122312420, 122312428, 122312450, 122312461, 122312469, 122312475, 122312484, 122312578, 122313249, 122313358, 122313359, 122313360, 122313584, 122313895, 122313907; acetylserotonin O-methyltransferase, plant: 122277250, 122277823, 122279880, 122303955, 122303959, 122303960, 122305600, 122305611, 122305618, 122305693, 122309185, 122309594.

Lutein biosynthesis, plants, lycopene => lutein (module M01040, complete in this genome):
(1) Lycopene <=> delta-Carotene (R06963, EC 5.5.1.18). Catalysed by lycopene epsilon-cyclase: 122307924.
(2) delta-Carotene <=> alpha-Carotene (R06962, EC 5.5.1.19). Catalysed by lycopene beta-cyclase: 122276411.
(3) alpha-Carotene <=> Zeinoxanthin. alpha-Carotene + 2 Reduced ferredoxin + H+ + Oxygen <=> Zeinoxanthin + 2 Oxidized ferredoxin + H2O (R07530, EC 1.14.15.24, 1.14.-.-). Catalysed by beta-carotene 3-hydroxylase: 122280762, 122311845, 122313967; beta-ring hydroxylase: 122316102.
(4) Zeinoxanthin <=> Lutein. Zeinoxanthin + [Reduced NADPH---hemoprotein reductase] + Oxygen <=> Lutein + [Oxidized NADPH---hemoprotein reductase] + H2O (R07531, EC 1.14.14.158). Catalysed by carotenoid epsilon hydroxylase: 122275262.

Xanthophyll cycle (module M01046, complete in this genome):
(1) Violaxanthin <=> Antheraxanthin. Violaxanthin + Ascorbate <=> Antheraxanthin + Dehydroascorbate + H2O (R07178, EC 1.23.5.1). Catalysed by violaxanthin de-epoxidase: 122315654.
(2) Antheraxanthin <=> Zeaxanthin. Antheraxanthin + Ascorbate <=> Zeaxanthin + Dehydroascorbate + H2O (R07179, EC 1.23.5.1). Catalysed by violaxanthin de-epoxidase: 122315654.
(3) Zeaxanthin <=> Antheraxanthin. Zeaxanthin + 2 Reduced ferredoxin + 2 H+ + Oxygen <=> Antheraxanthin + 2 Oxidized ferredoxin + H2O (R06946, EC 1.14.15.21). Catalysed by zeaxanthin epoxidase: 122305542.
(4) Antheraxanthin <=> Violaxanthin. Antheraxanthin + 2 Reduced ferredoxin + 2 H+ + Oxygen <=> Violaxanthin + 2 Oxidized ferredoxin + H2O (R06947, EC 1.14.15.21). Catalysed by zeaxanthin epoxidase: 122305542.

Zeaxanthin biosynthesis, lycopene => beta-carotene => zeaxanthin (module M01045, complete in this genome):
(1) Lycopene <=> gamma-Carotene (R05341, EC 5.5.1.19). Catalysed by lycopene beta-cyclase: 122276411.
(2) gamma-Carotene <=> beta-Carotene (R03824, EC 5.5.1.19). Catalysed by lycopene beta-cyclase: 122276411.
(3) beta-Carotene => beta-Cryptoxanthin. beta-Carotene + 2 Reduced ferredoxin + H+ + Oxygen <=> beta-Cryptoxanthin + 2 Oxidized ferredoxin + H2O (R07558, EC 1.14.15.24, 1.14.-.-). Catalysed by beta-carotene 3-hydroxylase: 122280762, 122311845, 122313967; beta-ring hydroxylase: 122316102.
(4) beta-Cryptoxanthin => Zeaxanthin. beta-Cryptoxanthin + 2 Reduced ferredoxin + H+ + Oxygen <=> Zeaxanthin + 2 Oxidized ferredoxin + H2O (R07559, EC 1.14.15.24, 1.14.-.-). Catalysed by beta-carotene 3-hydroxylase: 122280762, 122311845, 122313967; beta-ring hydroxylase: 122316102.

Serine biosynthesis, glycerate-3P => serine (module M00020, complete in this genome):
(1) 3-Phospho-D-glycerate <=> 3-Phosphonooxypyruvate. 3-Phospho-D-glycerate + NAD+ <=> 3-Phosphonooxypyruvate + NADH + H+ (R01513, EC 1.1.1.95). Catalysed by D-3-phosphoglycerate dehydrogenase / 2-oxoglutarate reductase: 122279585, 122309075, 122313304.
(2) 3-Phosphonooxypyruvate <=> O-Phospho-L-serine. O-Phospho-L-serine + 2-Oxoglutarate <=> 3-Phosphonooxypyruvate + L-Glutamate (R04173, EC 2.6.1.52). Catalysed by phosphoserine aminotransferase: 122315383, 122319270.
(3) O-Phospho-L-serine <=> L-Serine. O-Phospho-L-serine + H2O <=> L-Serine + Orthophosphate (R00582, EC 3.1.3.3). Catalysed by phosphoserine phosphatase: 122282558.

GABA (gamma-Aminobutyrate) shunt (module M00027, complete in this genome):
(1) L-Glutamate <=> 4-Aminobutanoate. L-Glutamate <=> 4-Aminobutanoate + CO2 (R00261, EC 4.1.1.15). Catalysed by glutamate decarboxylase: 122296552, 122302958, 122309209, 122309335.
(2) 4-Aminobutanoate <=> Succinate semialdehyde. 4-Aminobutanoate + Pyruvate <=> Succinate semialdehyde + L-Alanine (R10178, EC 2.6.1.96). Catalysed by 4-aminobutyrate---pyruvate transaminase: 122307084.
(3) Succinate semialdehyde <=> Succinate. Succinate semialdehyde + NAD+ + H2O <=> Succinate + NADH + H+ (R00713, EC 1.2.1.24). Catalysed by succinate-semialdehyde dehydrogenase, mitochondrial: 122281450.

Ethylene biosynthesis, methionine => ethylene (module M00368, complete in this genome):
(1) L-Methionine <=> S-Adenosyl-L-methionine. Reaction R00177 (122276361, 122316042, 122316595, 122317048, 122318799), as in step 1 of module M00034.
(2) S-Adenosyl-L-methionine <=> 1-Aminocyclopropane-1-carboxylate. S-Adenosyl-L-methionine <=> 1-Aminocyclopropane-1-carboxylate + 5'-Methylthioadenosine (R00179, EC 4.4.1.14). Catalysed by 1-aminocyclopropane-1-carboxylate synthase: 122305698, 122307921, 122315266, 122316924, 122317042, 122319290; 1-aminocyclopropane-1-carboxylate synthase 1/2/6: 122280401, 122290190, 122301974, 122310394.
(3) 1-Aminocyclopropane-1-carboxylate <=> Ethylene. 1-Aminocyclopropane-1-carboxylate + Ascorbate + Oxygen <=> Ethylene + Cyanide ion + Dehydroascorbate + CO2 + 2 H2O (R07214, EC 1.14.17.4). Catalysed by aminocyclopropanecarboxylate oxidase: 122277003, 122278838, 122296583, 122297334, 122299126, 122303752, 122306565, 122306785, 122306815, 122308268, 122308269, 122308398.

C10-C20 isoprenoid biosynthesis, bacteria (module M00364, complete in this genome):
(1) Dimethylallyl diphosphate + Isopentenyl diphosphate <=> Geranyl diphosphate. Dimethylallyl diphosphate + Isopentenyl diphosphate <=> Diphosphate + Geranyl diphosphate (R01658, EC 2.5.1.1). Catalysed by farnesyl diphosphate synthase: 122275891, 122280083, 122282575, 122289101; geranylgeranyl diphosphate synthase, type II: 122281494, 122292980, 122302888, 122303555, 122307093, 122309413, 122313095; geranyl diphosphate synthase: 122277558, 122279091.
(2) Geranyl diphosphate + Isopentenyl diphosphate <=> trans,trans-Farnesyl diphosphate. Geranyl diphosphate + Isopentenyl diphosphate <=> Diphosphate + trans,trans-Farnesyl diphosphate (R02003, EC 2.5.1.10). Catalysed by farnesyl diphosphate synthase: 122275891, 122280083, 122282575, 122289101; geranylgeranyl diphosphate synthase, type II: 122281494, 122292980, 122302888, 122303555, 122307093, 122309413, 122313095.
(3) trans,trans-Farnesyl diphosphate + Isopentenyl diphosphate <=> Geranylgeranyl diphosphate. trans,trans-Farnesyl diphosphate + Isopentenyl diphosphate <=> Diphosphate + Geranylgeranyl diphosphate (R02061, EC 2.5.1.29). Catalysed by geranylgeranyl diphosphate synthase, type II: 122281494, 122292980, 122302888, 122303555, 122307093, 122309413, 122313095.

Inositol phosphate metabolism, Ins(1,3,4)P3 => phytate (module M00132, complete in this genome):
(1) 1D-myo-Inositol 1,3,4-trisphosphate <=> 1D-myo-Inositol 1,3,4,6-tetrakisphosphate. ATP + 1D-myo-Inositol 1,3,4-trisphosphate <=> ADP + 1D-myo-Inositol 1,3,4,6-tetrakisphosphate (R03429, EC 2.7.1.159). Catalysed by inositol-1,3,4-trisphosphate 5/6-kinase / inositol-tetrakisphosphate 1-kinase: 122281535, 122289069, 122296007, 122310519, 122311356, 122312842; inositol-1,3,4-trisphosphate 5/6-kinase: 122300802.
(2) 1D-myo-Inositol 1,3,4,6-tetrakisphosphate <=> 1D-myo-Inositol 1,3,4,5,6-pentakisphosphate. ATP + 1D-myo-Inositol 1,3,4,6-tetrakisphosphate <=> ADP + 1D-myo-Inositol 1,3,4,5,6-pentakisphosphate (R03478, EC 2.7.1.140). Catalysed by inositol-polyphosphate multikinase: 122281349, 122281447.
(3) 1D-myo-Inositol 1,3,4,5,6-pentakisphosphate <=> Phytic acid. Phytic acid + ADP <=> 1D-myo-Inositol 1,3,4,5,6-pentakisphosphate + ATP (R05202, EC 2.7.1.158). Catalysed by inositol-pentakisphosphate 2-kinase: 122317477.

Flavonoid biosynthesis, naringenin => pelargonidin (module M00138, complete in this genome):
(1) Naringenin <=> Dihydrokaempferol. Naringenin + 2-Oxoglutarate + Oxygen <=> Dihydrokaempferol + Succinate + CO2 (R02444, EC 1.14.11.9). Catalysed by naringenin 3-dioxygenase: 122315855.
(2) Dihydrokaempferol <=> cis-3,4-Leucopelargonidin. cis-3,4-Leucopelargonidin + NADP+ <=> Dihydrokaempferol + NADPH + H+ (R03123, EC 1.1.1.219). Catalysed by bifunctional dihydroflavonol 4-reductase/flavanone 4-reductase: 122316519, 122316520.
(3) cis-3,4-Leucopelargonidin <=> Pelargonidin. cis-3,4-Leucopelargonidin + 2-Oxoglutarate + Oxygen <=> Pelargonidin + Succinate + CO2 + 2 H2O (R04276, EC 1.14.20.4). Catalysed by anthocyanidin synthase: 122281992.

Proline biosynthesis, glutamate => proline (module M00015, complete in this genome):
(1) L-Glutamate <=> L-Glutamyl 5-phosphate. ATP + L-Glutamate <=> ADP + L-Glutamyl 5-phosphate (R00239, EC 2.7.2.11). Catalysed by delta-1-pyrroline-5-carboxylate synthetase: 122275845, 122279400, 122301437.
(2) L-Glutamyl 5-phosphate <=> L-Glutamate 5-semialdehyde. L-Glutamate 5-semialdehyde + Orthophosphate + NADP+ <=> L-Glutamyl 5-phosphate + NADPH + H+ (R03313, EC 1.2.1.41). Catalysed by delta-1-pyrroline-5-carboxylate synthetase: 122275845, 122279400, 122301437.
(3) L-Glutamate 5-semialdehyde <=> (S)-1-Pyrroline-5-carboxylate. L-Glutamate 5-semialdehyde <=> (S)-1-Pyrroline-5-carboxylate + H2O (R03314). Non-enzymatic.
(4) (S)-1-Pyrroline-5-carboxylate <=> L-Proline. Reaction R01251 (122276665), as in step 3 of module M00972.

Acylglycerol degradation (module M00098, complete in this genome):
(1) Triacylglycerol <=> 1,2-Diacyl-sn-glycerol. Triacylglycerol + H2O <=> 1,2-Diacyl-sn-glycerol + Fatty acid (R02250, EC 3.1.1.3). Catalysed by TAG lipase / steryl ester hydrolase / phospholipase A2 / LPA acyltransferase: 122275268, 122279149.
(2) 1,2-Diacyl-sn-glycerol <=> 1-Acylglycerol. 1,2-Diacyl-sn-glycerol + H2O <=> 1-Acylglycerol + Fatty acid (R02687, EC 3.1.1.3). Catalysed by TAG lipase / steryl ester hydrolase / phospholipase A2 / LPA acyltransferase: 122275268, 122279149.
(3) 1-Acylglycerol <=> Glycerol. 1-Acylglycerol + H2O <=> Glycerol + Fatty acid (R01351, EC 3.1.1.23). Catalysed by acylglycerol lipase: 122280153, 122297773, 122299777.

Betaine biosynthesis, choline => betaine (module M00555, complete in this genome):
(1) Choline <=> Betaine aldehyde. Choline + Oxygen + 2 Reduced ferredoxin + 2 H+ <=> Betaine aldehyde + 2 H2O + 2 Oxidized ferredoxin (R07409, EC 1.14.15.7). Catalysed by choline monooxygenase: 122314828.
(2) Betaine aldehyde <=> Betaine. Betaine aldehyde + NAD+ + H2O <=> Betaine + NADH + 2 H+ (R02565, EC 1.2.1.8). Catalysed by betaine-aldehyde dehydrogenase: 122281479; aldehyde dehydrogenase family 7 member A1: 122304268. Alternatively: Betaine aldehyde + NADP+ + H2O <=> Betaine + NADPH + 2 H+ (R02566, EC 1.2.1.8). Catalysed by betaine-aldehyde dehydrogenase: 122281479; aldehyde dehydrogenase family 7 member A1: 122304268.

Assimilatory nitrate reduction, nitrate => ammonia (module M00531, complete in this genome):
(1) Nitrate <=> Nitrite. Nitrite + NAD+ + H2O <=> Nitrate + NADH + H+ (R00794, EC 1.7.1.1, 1.7.1.2). Catalysed by nitrate reductase (NAD(P)H): 122310369, 122313651. Alternatively: Nitrite + NADP+ + H2O <=> Nitrate + NADPH + H+ (R00796, EC 1.7.1.2, 1.7.1.3). Catalysed by nitrate reductase (NAD(P)H): 122310369, 122313651.
(2) Nitrite <=> Ammonia. Ammonia + 2 H2O + 6 Oxidized ferredoxin <=> Nitrite + 6 Reduced ferredoxin + 6 H+ (R00790, EC 1.7.7.1). Catalysed by ferredoxin-nitrite reductase: 122313170.

Pectin degradation (module M00081, complete in this genome):
(1) Pectin <=> Pectate. Pectin + n H2O <=> n Methanol + Pectate (R02362, EC 3.1.1.11). Catalysed by pectinesterase: 122276723, 122279762, 122281295, 122288992, 122291201, 122291835, 122293299, 122293890, 122294661, 122294698, 122299922, 122300866, 122302433, 122304214, 122304454, 122306671, 122307150, 122307767, 122307857, 122308065, 122308331, 122308373, 122311494, 122312967, 122315026, 122315061, 122315117, 122316984, 122317105, 122317144, 122317190, 122317523, 122317958, 122319362, 122319366.
(2) Pectate <=> Digalacturonate. Pectate + H2O <=> Digalacturonate + Pectate (R02360, EC 3.2.1.15). Catalysed by polygalacturonase: 122277239, 122278256, 122278258, 122278661, 122281516, 122281517, 122281518, 122282487, 122292091, 122295179, 122300627, 122303151, 122303739, 122311887, 122317160, 122319393.
(3) Digalacturonate <=> D-Galacturonate. Digalacturonate + H2O <=> 2 D-Galacturonate (R07413, EC 3.2.1.67). Catalysed by galacturan 1,4-alpha-galacturonidase: 122278394, 122282838, 122289337, 122289338, 122294655, 122302645, 122305449, 122305450, 122305452, 122305453, 122305455, 122305799, 122305801, 122305802, 122306554, 122306556, 122307842, 122307864, 122307877, 122307914, 122308811, 122311503, 122316310, 122319415.

Phosphatidylethanolamine (PE) biosynthesis, ethanolamine => PE (module M00092, complete in this genome):
(1) Ethanolamine <=> Ethanolamine phosphate. ATP + Ethanolamine <=> ADP + Ethanolamine phosphate (R01468, EC 2.7.1.82). Catalysed by ethanolamine kinase: 122305121; choline/ethanolamine kinase: 122294793, 122297646, 122299485.
(2) Ethanolamine phosphate <=> CDP-ethanolamine. CTP + Ethanolamine phosphate <=> Diphosphate + CDP-ethanolamine (R02038, EC 2.7.7.14). Catalysed by ethanolamine-phosphate cytidylyltransferase: 122279874, 122297167.
(3) CDP-ethanolamine <=> Phosphatidylethanolamine. CDP-ethanolamine + 1,2-Diacyl-sn-glycerol <=> CMP + Phosphatidylethanolamine (R02057, EC 2.7.8.1). Catalysed by ethanolaminephosphotransferase: 122309585.

Arginine biosynthesis, ornithine => arginine (module M00844, complete in this genome):
(1) Carbamoyl phosphate + L-Ornithine <=> L-Citrulline. Carbamoyl phosphate + L-Ornithine <=> Orthophosphate + L-Citrulline (R01398, EC 2.1.3.3). Catalysed by ornithine carbamoyltransferase: 122314702.
(2) L-Citrulline + L-Aspartate <=> N-(L-Arginino)succinate. ATP + L-Citrulline + L-Aspartate <=> AMP + Diphosphate + N-(L-Arginino)succinate (R01954, EC 6.3.4.5). Catalysed by argininosuccinate synthase: 122281613, 122289950.
(3) N-(L-Arginino)succinate <=> L-Arginine + Fumarate. N-(L-Arginino)succinate <=> Fumarate + L-Arginine (R01086, EC 4.3.2.1). Catalysed by argininosuccinate lyase: 122315148.

UDP-Xyl/L-Ara biosynthesis, UDP-Glc => UDP-Xyl => UDP-L-Ala (module M00997, complete in this genome):
(1) UDP-glucose <=> UDP-glucuronate. UDP-glucose + H2O + 2 NAD+ <=> UDP-glucuronate + 2 NADH + 2 H+ (R00286, EC 1.1.1.22). Catalysed by UDPglucose 6-dehydrogenase: 122281417, 122303083, 122307542, 122310874, 122313680.
(2) UDP-glucuronate <=> UDP-D-xylose. UDP-glucuronate <=> UDP-D-xylose + CO2 (R01384, EC 4.1.1.35). Catalysed by UDP-glucuronate decarboxylase: 122274192, 122277420, 122279469, 122290689, 122292556, 122300419, 122301392, 122316452, 122318720; UDP-apiose/xylose synthase: 122292613, 122294754.
(3) UDP-D-xylose <=> UDP-L-arabinose. UDP-L-arabinose <=> UDP-D-xylose (R01473, EC 5.1.3.5). Catalysed by UDP-arabinose 4-epimerase: 122276079, 122278275.

Sulfoquinovosyldiacylglycerol (SQDG) biosynthesis, glucose-1P => SQDG (module M01048, complete in this genome):
(1) D-Glucose 1-phosphate <=> UDP-glucose. Reaction R00289 (122300113, 122302954, 122307728, 122296207, 122299491, 122301520), as in step 1 of module M00854.
(2) UDP-glucose <=> UDP-6-sulfoquinovose. UDP-glucose + Sulfite <=> UDP-6-sulfoquinovose + H2O (R05775, EC 3.13.1.1). Catalysed by UDP-sulfoquinovose synthase: 122296506.
(3) UDP-6-sulfoquinovose + 1,2-Diacyl-sn-glycerol <=> Sulfoquinovosyldiacylglycerol. UDP-6-sulfoquinovose + 1,2-Diacyl-sn-glycerol <=> Sulfoquinovosyldiacylglycerol + UDP (R06867). Catalysed by sulfoquinovosyltransferase: 122276598, 122279384.

UDP-L-Rha biosynthesis, UDP-Glc => UDP-L-Rha (module M01021, complete in this genome):
(1) UDP-glucose <=> UDP-4-dehydro-6-deoxy-D-glucose. UDP-glucose <=> UDP-4-dehydro-6-deoxy-D-glucose + H2O (R00293, EC 4.2.1.76). Catalysed by UDP-glucose 4,6-dehydratase: 122281113, 122289041, 122304120.
(2) UDP-4-dehydro-6-deoxy-D-glucose <=> UDP-4-keto-rhamnose (R08704, EC 1.1.1.-, 5.1.3.-). Catalysed by 3,5-epimerase/4-reductase: 122280452, 122289384, 122290512.
(3) UDP-4-keto-rhamnose <=> UDP-L-rhamnose. UDP-4-keto-rhamnose + NADPH + H+ <=> UDP-L-rhamnose + NADP+ (R08705, EC 1.1.1.-). Catalysed by 3,5-epimerase/4-reductase: 122280452, 122289384, 122290512.

UDP-GlcA biosynthesis, myo-inositol => GlcA => UDP-GlcA (module M00994, complete in this genome):
(1) myo-Inositol <=> D-Glucuronate. myo-Inositol + Oxygen <=> D-Glucuronate + H2O (R01184, EC 1.13.99.1). Catalysed by inositol oxygenase: 122281692, 122300995, 122304408, 122307951, 122310784.
(2) D-Glucuronate <=> D-Glucuronate 1-phosphate. ATP + D-Glucuronate <=> ADP + D-Glucuronate 1-phosphate (R01476, EC 2.7.1.43). Catalysed by glucuronokinase: 122302659, 122308512.
(3) D-Glucuronate 1-phosphate <=> UDP-glucuronate. UTP + D-Glucuronate 1-phosphate <=> Diphosphate + UDP-glucuronate (R01381, EC 2.7.7.64). Catalysed by UDP-sugar pyrophosphorylase: 122296207, 122299491.

Assimilatory sulfate reduction, plants, sulfate => H2S (module M00987, complete in this genome):
(1) Sulfate <=> Adenylyl sulfate. ATP + Sulfate <=> Diphosphate + Adenylyl sulfate (R00529, EC 2.7.7.4). Catalysed by 3'-phosphoadenosine 5'-phosphosulfate synthase: 122274200, 122278018, 122300751, 122316905.
(2) Adenylyl sulfate <=> Sulfite. AMP + Sulfite + Glutathione disulfide <=> Adenylyl sulfate + 2 Glutathione (R05717, EC 1.8.4.9). Catalysed by adenylyl-sulfate reductase (glutathione): 122276700, 122278091.
(3) Sulfite <=> Hydrogen sulfide. Hydrogen sulfide + 6 Oxidized ferredoxin + 3 H2O <=> Sulfite + 6 Reduced ferredoxin + 6 H+ (R00859, EC 1.8.7.1). Catalysed by sulfite reductase (ferredoxin): 122292406, 122294256.

Cysteine biosynthesis, serine => cysteine (module M00021, complete in this genome):
(1) L-Serine <=> O-Acetyl-L-serine. L-Serine + Acetyl-CoA <=> O-Acetyl-L-serine + CoA (R00586, EC 2.3.1.30). Catalysed by serine O-acetyltransferase: 122277641, 122282077, 122304385, 122315615.
(2) O-Acetyl-L-serine + Hydrogen sulfide <=> L-Cysteine. O-Acetyl-L-serine + Hydrogen sulfide <=> L-Cysteine + Acetate (R00897, EC 2.5.1.47). Catalysed by cysteine synthase: 122275362, 122281174, 122300573, 122315141, 122315299, 122315300, 122315849; L-3-cyanoalanine synthase/ cysteine synthase: 122310197.

Polyamine biosynthesis, arginine => ornithine => putrescine (module M00134, complete in this genome):
(1) L-Arginine <=> L-Ornithine. L-Arginine + H2O <=> L-Ornithine + Urea (R00551, EC 3.5.3.1). Catalysed by arginase: 122287438, 122295511.
(2) L-Ornithine <=> Putrescine. L-Ornithine <=> Putrescine + CO2 (R00670, EC 4.1.1.17). Catalysed by ornithine decarboxylase: 122315915.

Glutathione biosynthesis, glutamate => glutathione (module M00118, complete in this genome):
(1) L-Glutamate <=> gamma-L-Glutamyl-L-cysteine. ATP + L-Glutamate + L-Cysteine <=> ADP + Orthophosphate + gamma-L-Glutamyl-L-cysteine (R00894, EC 6.3.2.2). Catalysed by glutamate---cysteine ligase: 122280360, 122289893.
(2) gamma-L-Glutamyl-L-cysteine <=> Glutathione. ATP + gamma-L-Glutamyl-L-cysteine + Glycine <=> ADP + Orthophosphate + Glutathione (R00497, EC 6.3.2.3). Catalysed by glutathione synthase: 122317921.

Sphingosine degradation (module M00100, complete in this genome):
(1) Sphingosine <=> Sphingosine 1-phosphate. Sphingosine + ATP <=> Sphingosine 1-phosphate + ADP (R01926, EC 2.7.1.91). Catalysed by sphingosine kinase: 122277695.
(2) Sphingosine 1-phosphate <=> Ethanolamine phosphate. Sphingosine 1-phosphate <=> Ethanolamine phosphate + Hexadecenal (R06516, EC 4.1.2.27). Catalysed by sphinganine-1-phosphate aldolase: 122310547.

Flavanone biosynthesis, p-coumaroyl-CoA => liquiritigenin (module M00940, complete in this genome):
(1) p-Coumaroyl-CoA <=> Isoliquiritigenin. p-Coumaroyl-CoA + 3 Malonyl-CoA + NADPH + H+ <=> Isoliquiritigenin + 4 CoA + 3 CO2 + NADP+ + H2O (R06568, EC 2.3.1.170). Catalysed by chalcone synthase: 122296179, 122296210, 122300292, 122302212, 122314943, 122316397; chalcone reductase: 122291398, 122292215.
(2) Isoliquiritigenin <=> Liquiritigenin (R06556, EC 5.5.1.6). Catalysed by chalcone isomerase: 122290112, 122301563.

Plastoquinone biosynthesis, homogentisate + solanesyl-PP => plastoquinol (module M00933, complete in this genome):
(1) Homogentisate + all-trans-Nonaprenyl diphosphate <=> 2-Methyl-6-solanyl-1,4-benzoquinol. Homogentisate + all-trans-Nonaprenyl diphosphate <=> 2-Methyl-6-solanyl-1,4-benzoquinol + Diphosphate + CO2 (R08782, EC 2.5.1.117). Catalysed by homogentisate solanesyltransferase: 122279134.
